Valine, leucine and isoleucine degradation in Lactobacillus amylovorus CAG:719
Subsystem of Lactobacillus amylovorus CAG:719 (Tjmoutinho/Lactobacillus), a genome-scale metabolic model of Lactobacillus amylovorus CAG:719. It holds 4 reactions and 2 genes.
The model file names no subsystems; reactions are grouped by the subsystem or pathway that their identifiers have in BiGG, VMH, KEGG or MetaCyc, so a group may be only a fragment of its pathway.

1. L-Isoleucine:2-oxoglutarate aminotransferase, EC 2.6.1.42
   2-Oxoglutarate + L-Isoleucine <-> L-Glutamate + 3MOP  (cytosol)
   Genes: 1263084_._3_._peg_._820

2. L-Valine:2-oxoglutarate aminotransferase, EC 2.6.1.42, 2.6.1.6
   2-Oxoglutarate + L-Valine <-> L-Glutamate + 3-Methyl-2-oxobutanoate  (cytosol)
   Genes: 1263084_._3_._peg_._820

3. L-Leucine:2-oxoglutarate aminotransferase, EC 2.6.1.42, 2.6.1.6, 2.6.1.67
   2-Oxoglutarate + L-Leucine <-> L-Glutamate + 4MOP  (cytosol)
   Genes: 1263084_._3_._peg_._820

4. acetyl-CoA:propanoyl-CoA 2-C-acetyltransferase, EC 2.3.1.16, 2.3.1.9
   Acetyl-CoA + Propionyl-CoA <-> CoA + 2-Methylacetoacetyl-CoA  (cytosol)
   Genes: 1263084_._3_._peg_._936

Genes: 1263084_._3_._peg_._820, 1263084_._3_._peg_._936